Generated from BioCyc Pathway/Genome Database (bernardnguyen/RetSynth): stearate biosynthesis I (animals and fungi)
Organism: an organism or community that the file does not name
4 reactions and 9 genes.

1. rxn07572 (RXN-9543), EC 2.3.1.199
   malonyl-CoA + palmitoyl-CoA + H+ -> 3-oxo-stearoyl-CoA + CO2 + CoA  (CCO-CYTOSOL)
   Genes: (G-43776) or (HS00873) or (HS10142)

2. 3-oxo-stearoyl-CoA-reductase (RXN-9544), EC 1.1.1.-
   3-oxo-stearoyl-CoA + NADPH + H+ -> (3R)-3-hydroxy-stearoyl-CoA + NADP+  (CCO-CYTOSOL)

3. (3R)-3-hydroxyacyl-CoA hydro-lyase (RXN-9545), EC 4.2.1.119
   (3R)-3-hydroxy-stearoyl-CoA -> trans-octadec-2-enoyl-CoA + H2O  (CCO-CYTOSOL)
   Genes: () or () or (G-15311) or (HS05792) or (YKR009C) or (G-43701)

4. rxn07575 (RXN-9546), EC 1.3.1.-
   trans-octadec-2-enoyl-CoA + NADPH + H+ -> stearoyl-CoA + NADP+  (CCO-CYTOSOL)
   Genes: () or (HS03889) or (YBR026C)

Genes: G-43776, HS00873, HS10142, HS03889, YBR026C, G-15311, HS05792, YKR009C, G-43701